AGORA 1.03 Weissella confusa LBAE C39-2: Glutamate metabolism
Organism: Weissella confusa LBAE C39-2
3 reactions and 3 genes.

1. D-alanine transaminase, EC 2.6.1.21
   2-Oxoglutarate + D-alanine <=> D-Glutamate + pyruvate  (cytosol)
   Genes: g.24438.CDS.522

2. glutamate racemase, EC 5.1.1.3
   D-Glutamate <=> L-glutamate(1-)  (cytosol)
   Genes: 1127131.3.peg.618

3. Glutamine Synthetase, EC 6.3.1.2
   ATP + L-glutamate(1-) + Ammonium => ADP + L-glutamine + proton + hydrogenphosphate  (cytosol)
   Genes: 1127131.3.peg.1320